Cardiolipin Biosynthesis CL(16:1(9Z)/18:3(9Z,12Z,15Z)/18:3(9Z,12Z,15Z)/20:4(8Z,11Z,14Z,17Z)) (SMP0084296, PW085314)

Organism: Caenorhabditis elegans
Category: Metabolite Pathway / Metabolic

Summary:
Cardiolipin (CL) is an important component of the inner mitochondrial membrane where it constitutes about 20% of the total lipid composition. It is essential for the optimal function of numerous enzymes that are involved in mitochondrial energy metabolism (Wikipedia). Cardiolipin biosynthesis occurs mainly in the mitochondria, but there also exists an alternative synthesis route for CDP-diacylglycerol that takes place in the endoplasmic reticulum. This second route may supplement this pathway. All membrane-localized enzymes are coloured dark green in the image. First, dihydroxyacetone phosphate (or glycerone phosphate) from glycolysis is used by the cytosolic enzyme glycerol-3-phosphate dehydrogenase [NAD(+)] to synthesize sn-glycerol 3-phosphate. Second, the mitochondrial outer membrane enzyme glycerol-3-phosphate acyltransferase esterifies an acyl-group to the sn-1 position of sn-glycerol 3-phosphate to form 1-acyl-sn-glycerol 3-phosphate (lysophosphatidic acid or LPA). Third, the enzyme 1-acyl-sn-glycerol-3-phosphate acyltransferase converts LPA into phosphatidic acid (PA or 1,2-diacyl-sn-glycerol 3-phosphate) by esterifying an acyl-group to the sn-2 position of the glycerol backbone. PA is then transferred to the inner mitochondrial membrane to continue cardiolipin synthesis. Fourth, magnesium-dependent phosphatidate cytidylyltransferase catalyzes the conversion of PA into CDP-diacylglycerol. Fifth, CDP-diacylglycerol--glycerol-3-phosphate 3-phosphatidyltransferase synthesizes phosphatidylglycerophosphate (PGP). Sixth, phosphatidylglycerophosphatase and protein-tyrosine phosphatase dephosphorylates PGP to form phosphatidylglycerol (PG). Last, cardiolipin synthase catalyzes the synthesis of cardiolipin by transferring a phosphatidyl group from a second CDP-diacylglycerol to PG.

Steps:
1. NADH + Dihydroxyacetone phosphate + Hydrogen Ion => NAD + Glycerol 3-phosphate; enzyme: Glycerol-3-phosphate dehydrogenase [NAD(+)], cytoplasmic (gpdh-2)
2. Palmitoleyl-CoA + Glycerol 3-phosphate => Coenzyme A + LPA(16:1(9Z)/0:0); enzyme: Probable glycerol-3-phosphate acyltransferase, mitochondrial (acl-6)
3. LPA(16:1(9Z)/0:0) + alpha-Linolenoyl-CoA => Coenzyme A + PA(16:1(9Z)/18:3(9Z,12Z,15Z)); enzyme: Putative 1-acyl-sn-glycerol-3-phosphate acyltransferase acl-1 (acl-1)
4. Transport: PA(16:1(9Z)/18:3(9Z,12Z,15Z)) [Mitochondrial Outer Membrane] => PA(16:1(9Z)/18:3(9Z,12Z,15Z)) [Mitochondrial Inner Membrane]
5. PA(16:1(9Z)/18:3(9Z,12Z,15Z)) + Cytidine triphosphate => CDP-DG(16:1(9Z)/18:3(9Z,12Z,15Z)) + Pyrophosphate; enzyme: Phosphatidate cytidylyltransferase (cdgs-1); EC 2.7.7.41
6. CDP-DG(16:1(9Z)/18:3(9Z,12Z,15Z)) + Glycerol 3-phosphate => Cytidine monophosphate + PGP(16:1(9Z)/18:3(9Z,12Z,15Z)); enzyme: CDP-diacylglycerol--glycerol-3-phosphate 3-phosphatidyltransferase (pgs-1); EC 2.7.8.5
7. Water + PGP(16:1(9Z)/18:3(9Z,12Z,15Z)) => PG(16:1(9Z)/18:3(9Z,12Z,15Z)) + Phosphate; enzyme: Uncharacterized protein (F13D11.3)
8. CDP-DG(18:3(9Z,12Z,15Z)/20:4(8Z,11Z,14Z,17Z)) + PG(16:1(9Z)/18:3(9Z,12Z,15Z)) => Cytidine monophosphate + CL(16:1(9Z)/18:3(9Z,12Z,15Z)/18:3(9Z,12Z,15Z)/20:4(8Z,11Z,14Z,17Z)); enzyme: Probable cardiolipin synthase (CMP-forming) (crls-1)

Linked pathways:
Glycolysis via Dihydroxyacetone phosphate

Proteins:
Probable glycerol-3-phosphate dehydrogenase 2 (gpdh-2, P34517); Probable cardiolipin synthase (CMP-forming) (crls-1, O01916); Uncharacterized protein (F13D11.3, Q19388); CDP-diacylglycerol--glycerol-3-phosphate 3-phosphatidyltransferase (pgs-1, Q9BL79); Phosphatidate cytidylyltransferase (cdgs-1, P53439); Putative 1-acyl-sn-glycerol-3-phosphate acyltransferase acl-1 (acl-1, Q93841); Probable glycerol-3-phosphate acyltransferase, mitochondrial (acl-6, Q22949)

Metabolites:
CDP-DG(16:1(9Z)/18:3(9Z,12Z,15Z)); CDP-DG(18:3(9Z,12Z,15Z)/20:4(8Z,11Z,14Z,17Z)); CL(16:1(9Z)/18:3(9Z,12Z,15Z)/18:3(9Z,12Z,15Z)/20:4(8Z,11Z,14Z,17Z)); Coenzyme A; Cytidine monophosphate; Cytidine triphosphate; Dihydroxyacetone phosphate; Glycerol 3-phosphate; Hydrogen Ion; LPA(16:1(9Z)/0:0); NAD; NADH; PA(16:1(9Z)/18:3(9Z,12Z,15Z)); PG(16:1(9Z)/18:3(9Z,12Z,15Z)); PGP(16:1(9Z)/18:3(9Z,12Z,15Z)); Palmitoleyl-CoA; Phosphate; Pyrophosphate; Water; alpha-Linolenoyl-CoA

References:
PMID 22409430, PMID 28978773, PMID 26121959, PMID 7906398, PMID 9851916, PMID 24449268